Sulfur metabolism in Cloacibacterium normanense DSM 15886
Subsystem of EMBL GEMs Cloacibacterium normanense DSM 15886, a genome-scale metabolic model of Cloacibacterium normanense DSM 15886. It holds 3 reactions and 1 gene.
The model file names no subsystems; reactions are grouped by the subsystem or pathway that their identifiers have in BiGG, VMH, KEGG or MetaCyc, so a group may be only a fragment of its pathway.

reaction | equation | compartment | EC | gene rule | PMID
FMNH2 dependent monooxygenase | Reduced FMN + O2 + Taurine => Aminoacetaldehyde + FMN + H+ + H2O + Sulfite | cytosol | - | - | -
Aminoacetaldehyde oxidation | Aminoacetaldehyde + H2O + NAD+ => Glycine + 2 H+ + NADH | cytosol | - | EB819_RS04915 | -
Sulfite reductase (menaquinol) periplasmic | 3 Menaquinol 8 [cytosol] + 2 H+ [periplasm] + Sulfite [periplasm] => 3 Menaquinone 8 [cytosol] + 3 H2O [periplasm] + Hydrogen sulfide [periplasm] | several | - | - | -